A KEGG organism pathway
Organism: Nostoc sp. UHCC 0926 (Prokaryotes > Bacteria > Cyanobacteriota > Nostoc)
Genes are placed on KEGG's reference pathway by orthology. The organism may not use every step.
Only part of this genome's gene assignments is listed here. (part 4 of 4)

Further reactions:
  Oxaloacetate <=> L-Aspartate. L-Aspartate + H2O + Oxygen <=> Oxaloacetate + Ammonia + Hydrogen peroxide (R00357, EC 1.4.3.16). Catalysed by L-aspartate oxidase: nadB.
  2-Oxoglutarate <=> Succinyl-CoA. 2-Oxoglutarate + CoA + NAD+ <=> Succinyl-CoA + CO2 + NADH + H+ (R08549, EC 1.2.1.105). Catalysed by dihydrolipoyl dehydrogenase: lpdA.
  D-Glutamate <=> D-Glutamine. D-Glutamine + H2O <=> D-Glutamate + Ammonia (R01579, EC 3.5.1.2). Catalysed by glutaminase: glsA; phosphoribosylformylglycinamidine synthase subunit PurQ / glutaminase: purQ.
  trans,trans-Farnesyl diphosphate <=> Squalene. 2 trans,trans-Farnesyl diphosphate + NADPH + H+ <=> Squalene + 2 Diphosphate + NADP+ (R06223, EC 2.5.1.21). Catalysed by farnesyl-diphosphate farnesyltransferase: PQG02_15345.
  Phenylpyruvate <=> 2-Hydroxy-3-phenylpropenoate (R01378, EC 5.3.2.1). Catalysed by phenylpyruvate tautomerase: PQG02_22680.
  3-(4-Hydroxyphenyl)pyruvate <=> 2-Hydroxy-3-(4-hydroxyphenyl)propenoate (R03342, EC 5.3.2.1). Catalysed by phenylpyruvate tautomerase: PQG02_22680.
  Itaconate <=> Itaconyl-CoA. ATP + Itaconate + CoA <=> ADP + Orthophosphate + Itaconyl-CoA (R02404, EC 6.2.1.5). Catalysed by succinyl-CoA synthetase alpha subunit: PQG02_12945.
  GDP <=> GTP. GTP + Pyruvate <=> GDP + Phosphoenolpyruvate (R00430, EC 2.7.1.40). Catalysed by pyruvate kinase: pyk.
  Xanthosine 5'-phosphate <=> Xanthosine. Xanthosine 5'-phosphate + H2O <=> Xanthosine + Orthophosphate (R02719, EC 3.1.3.5). Catalysed by 5'/3'-nucleotidase: surE.
  dGTP <=> dGMP. dGTP + H2O <=> dGMP + Diphosphate (R01855, EC 3.6.1.-). Catalysed by XTP/dITP diphosphohydrolase: rdgB (PQG02_14605).
  Deoxyguanosine <=> dGMP. dGMP + H2O <=> Deoxyguanosine + Orthophosphate (R01968, EC 3.1.3.5). Catalysed by 5'/3'-nucleotidase: surE.
  Tetrahydrofolate <=> 10-Formyltetrahydrofolate. 10-Formyltetrahydrofolate + H2O <=> Formate + Tetrahydrofolate (R00944, EC 3.5.1.10). Catalysed by formyltetrahydrofolate deformylase: purU (PQG02_24175).
  Tetrahydrofolate <=> 10-Formyltetrahydrofolate. L-Methionyl-tRNA + 10-Formyltetrahydrofolate <=> Tetrahydrofolate + N-Formylmethionyl-tRNA (R03940, EC 2.1.2.9). Catalysed by methionyl-tRNA formyltransferase: fmt (PQG02_11455).
  Tetrahydrofolate <=> 5,10-Methenyltetrahydrofolate. 5'-Phosphoribosylglycinamide + 5,10-Methenyltetrahydrofolate + H2O <=> 5'-Phosphoribosyl-N-formylglycinamide + Tetrahydrofolate (R04326, EC 2.1.2.2). Catalysed by phosphoribosylglycinamide formyltransferase 1: purN.
  Thiosulfate <=> Sulfite. Thiosulfate + Cyanide ion <=> Sulfite + Thiocyanate (R01931, EC 2.8.1.1). Catalysed by thiosulfate/3-mercaptopyruvate sulfurtransferase: PQG02_30745.
  Adenosine <=> Adenine. Adenosine + Orthophosphate <=> Adenine + alpha-D-Ribose 1-phosphate (R01561, EC 2.4.2.1). Catalysed by purine-nucleoside/S-methyl-5'-thioadenosine phosphorylase / adenosine deaminase: pgeF.
  AMP <=> Adenine. AMP + Diphosphate <=> Adenine + 5-Phospho-alpha-D-ribose 1-diphosphate (R00190, EC 2.4.2.7). Catalysed by adenine phosphoribosyltransferase: PQG02_05400.
  dATP <=> dADP. dATP + Pyruvate <=> dADP + Phosphoenolpyruvate (R01138, EC 2.7.1.40). Catalysed by pyruvate kinase: pyk.
  dADP <=> dAMP. ATP + dAMP <=> ADP + dADP (R01547, EC 2.7.4.3). Catalysed by adenylate kinase: PQG02_24930.
  dAMP <=> Deoxyadenosine. dAMP + H2O <=> Deoxyadenosine + Orthophosphate (R02088, EC 3.1.3.5). Catalysed by 5'/3'-nucleotidase: surE.
  Methanesulfonic acid <=> Sulfite. Methanesulfonic acid + Reduced FMN + Oxygen <=> FMN + Sulfite + H2O + Formaldehyde (R10206, EC 1.14.14.34, 1.14.14.5). Catalysed by FMN reductase: ssuE (PQG02_10260).
  Phytyl diphosphate <=> Geranylgeranyl diphosphate. Geranylgeranyl diphosphate + 3 H+ + 3 NADPH <=> Phytyl diphosphate + 3 NADP+ (R02063, EC 1.3.1.83). Catalysed by geranylgeranyl diphosphate/geranylgeranyl-bacteriochlorophyllide a reductase: chlP (PQG02_21510).
  1-(5'-Phosphoribosyl)-5-amino-4-imidazolecarboxamide <=> 5-Amino-4-imidazolecarboxyamide. 1-(5'-Phosphoribosyl)-5-amino-4-imidazolecarboxamide + Diphosphate <=> 5-Amino-4-imidazolecarboxyamide + 5-Phospho-alpha-D-ribose 1-diphosphate (R04378, EC 2.4.2.7). Catalysed by adenine phosphoribosyltransferase: PQG02_05400.
  Dimethylallyl diphosphate <=> tRNA containing 6-isopentenyladenosine. Dimethylallyl diphosphate + tRNA adenine <=> Diphosphate + tRNA containing 6-isopentenyladenosine (R01122, EC 2.5.1.75). Catalysed by tRNA dimethylallyltransferase: miaA (PQG02_03635).
  3-Methyl-2-oxobutanoic acid <=> L-Valine. L-Valine + H2O + NAD+ <=> 3-Methyl-2-oxobutanoic acid + Ammonia + NADH + H+ (R01434, EC 1.4.1.9). Catalysed by leucine dehydrogenase: scyB (PQG02_20680).
  (S)-3-Methyl-2-oxopentanoic acid <=> L-Isoleucine. L-Isoleucine + NAD+ + H2O <=> (S)-3-Methyl-2-oxopentanoic acid + Ammonia + NADH + H+ (R02196, EC 1.4.1.9). Catalysed by leucine dehydrogenase: scyB.
  D-Fructose <=> D-Fructose 6-phosphate. ATP + D-Fructose <=> ADP + D-Fructose 6-phosphate (R00760, EC 2.7.1.4). Catalysed by fructokinase: PQG02_01070.
  D-Fructose 1-phosphate <=> Glycerone phosphate. D-Fructose 1-phosphate <=> Glycerone phosphate + D-Glyceraldehyde (R02568, EC 4.1.2.13). Catalysed by fructose-bisphosphate aldolase, class II: fba.
  CMP <=> Cytidine. CMP + H2O <=> Cytidine + Orthophosphate (R00511, EC 3.1.3.5). Catalysed by 5'/3'-nucleotidase: surE.
  dUDP <=> dUMP. ATP + dUMP <=> ADP + dUDP (R02098, EC 2.7.4.9). Catalysed by dTMP kinase: tmk.
  Uroporphyrinogen I <=> Coproporphyrinogen I. Uroporphyrinogen I <=> Coproporphyrinogen I + 4 CO2 (R04972, EC 4.1.1.37). Catalysed by uroporphyrinogen decarboxylase: hemE.
  Protoporphyrin <=> Magnesium protoporphyrin. ATP + Protoporphyrin + Magnesium cation + H2O <=> ADP + Orthophosphate + Magnesium protoporphyrin + 2 H+ (R03877, EC 6.6.1.1). Catalysed by magnesium chelatase subunit H: bchH (PQG02_11635), PQG02_23815; magnesium chelatase subunit D: bchD (PQG02_21230); magnesium chelatase subunit I: bchI (PQG02_07090).
  Magnesium protoporphyrin <=> Magnesium protoporphyrin monomethyl ester. S-Adenosyl-L-methionine + Magnesium protoporphyrin <=> S-Adenosyl-L-homocysteine + Magnesium protoporphyrin monomethyl ester (R04237, EC 2.1.1.11). Catalysed by magnesium-protoporphyrin O-methyltransferase: bchM (PQG02_00930).
  Links NADPH + Magnesium protoporphyrin monomethyl ester and NADP+ + Divinylprotochlorophyllide. Magnesium protoporphyrin monomethyl ester + 3 NADPH + 3 H+ + 3 Oxygen <=> Divinylprotochlorophyllide + 3 NADP+ + 5 H2O (R10068, EC 1.14.13.81). Catalysed by magnesium-protoporphyrin IX monomethyl ester (oxidative) cyclase: acsF (PQG02_06045).
  Chlorophyllide <=> Chlorophyll a. Chlorophyllide + Phytyl diphosphate <=> Chlorophyll a + Diphosphate (R06284, EC 2.5.1.62). Catalysed by chlorophyll/bacteriochlorophyll a synthase: chlG (PQG02_14910).
  Protochlorophyllide <=> Chlorophyllide. Chlorophyllide + Oxidized ferredoxin + 2 ADP + 2 Orthophosphate <=> Protochlorophyllide + Reduced ferredoxin + 2 ATP + 2 H2O (R06282, EC 1.3.7.7). Catalysed by light-independent protochlorophyllide reductase subunit L: bchL (PQG02_10595); light-independent protochlorophyllide reductase subunit B: bchB (PQG02_16635).
  Hydroxyproline <=> L-1-Pyrroline-3-hydroxy-5-carboxylate. Hydroxyproline + NAD+ <=> L-1-Pyrroline-3-hydroxy-5-carboxylate + NADH + H+ (R03291, EC 1.5.1.2). Catalysed by pyrroline-5-carboxylate reductase: proC.
  Hydroxyproline <=> L-1-Pyrroline-3-hydroxy-5-carboxylate. Hydroxyproline + NADP+ <=> L-1-Pyrroline-3-hydroxy-5-carboxylate + NADPH + H+ (R03293, EC 1.5.1.2). Catalysed by pyrroline-5-carboxylate reductase: proC.
  UMP <=> Uridine. UMP + H2O <=> Uridine + Orthophosphate (R00963, EC 3.1.3.5). Catalysed by 5'/3'-nucleotidase: surE.
  UMP <=> Uracil. UMP + Diphosphate <=> Uracil + 5-Phospho-alpha-D-ribose 1-diphosphate (R00966, EC 2.4.2.9). Catalysed by uracil phosphoribosyltransferase: upp (PQG02_30415); pyrimidine operon attenuation protein / uracil phosphoribosyltransferase: pyrR (PQG02_12580).
  Thiamin diphosphate <=> Thiamin monophosphate. Thiamin diphosphate + H2O <=> Thiamin monophosphate + Orthophosphate (R00615, EC 3.6.1.-). Catalysed by ribosome biogenesis GTPase / thiamine phosphate phosphatase: rsgA.
  Thiamin diphosphate <=> Thiamin triphosphate. Thiamin diphosphate + ADP <=> Thiamin triphosphate + AMP (R11319, EC 2.7.4.3). Catalysed by adenylate kinase: PQG02_24930.
  UDP-N-acetylmuramoyl-L-alanyl-D-glutamyl-6-carboxy-L-lysyl-D-alanyl-D-alanine <=> Undecaprenyl-diphospho-N-acetylmuramoyl-L-alanyl-D-glutamyl-meso-2,6-diaminopimeloyl-D-alanyl-D-alanine. UDP-N-acetylmuramoyl-L-alanyl-D-glutamyl-6-carboxy-L-lysyl-D-alanyl-D-alanine + di-trans,poly-cis-Undecaprenyl phosphate <=> UMP + Undecaprenyl-diphospho-N-acetylmuramoyl-L-alanyl-D-glutamyl-meso-2,6-diaminopimeloyl-D-alanyl-D-alanine (R05630, EC 2.7.8.13). Catalysed by phospho-N-acetylmuramoyl-pentapeptide-transferase: mraY (PQG02_22765).
  Undecaprenyl-diphospho-N-acetylmuramoyl-L-alanyl-D-glutamyl-meso-2,6-diaminopimeloyl-D-alanyl-D-alanine <=> Undecaprenyl-diphospho-N-acetylmuramoyl-(N-acetylglucosamine)-L-alanyl-D-glutamyl-meso-2,6-diaminopimeloyl-D-alanyl-D-alanine. Undecaprenyl-diphospho-N-acetylmuramoyl-L-alanyl-D-glutamyl-meso-2,6-diaminopimeloyl-D-alanyl-D-alanine + UDP-N-acetyl-alpha-D-glucosamine <=> Undecaprenyl-diphospho-N-acetylmuramoyl-(N-acetylglucosamine)-L-alanyl-D-glutamyl-meso-2,6-diaminopimeloyl-D-alanyl-D-alanine + UDP (R05032, EC 2.4.1.227). Catalysed by UDP-N-acetylglucosamine--N-acetylmuramyl-(pentapeptide) pyrophosphoryl-undecaprenol N-acetylglucosamine transferase: murG (PQG02_24430).
  Sucrose <=> D-Glucose + D-Fructose. Sucrose + H2O <=> D-Fructose + D-Glucose (R00801, EC 3.2.1.20). Catalysed by alpha-glucosidase: PQG02_15380.
  Nicotinate D-ribonucleotide <=> Nicotinate D-ribonucleoside. Nicotinate D-ribonucleotide + H2O <=> Nicotinate D-ribonucleoside + Orthophosphate (R03346, EC 3.1.3.5). Catalysed by 5'/3'-nucleotidase: surE.
  dGDP <=> dGTP. dGTP + Pyruvate <=> dGDP + Phosphoenolpyruvate (R01858, EC 2.7.1.40). Catalysed by pyruvate kinase: pyk.
  dGDP <=> dGMP. ATP + dGMP <=> ADP + dGDP (R02090, EC 2.7.4.8). Catalysed by guanylate kinase: gmk.
  4-Methyl-2-oxopentanoate <=> L-Leucine. L-Leucine + H2O + NAD+ <=> 4-Methyl-2-oxopentanoate + Ammonia + NADH + H+ (R01088, EC 1.4.1.9). Catalysed by leucine dehydrogenase: scyB.
  L-Alanine <=> Pyruvate. L-Alanine + NAD+ + H2O <=> Pyruvate + Ammonia + NADH + H+ (R00396, EC 1.4.1.1). Catalysed by alanine dehydrogenase: ald (PQG02_16205).
  L-Alanine <=> D-Alanine (R00401, EC 5.1.1.1). Catalysed by alanine racemase: alr (PQG02_22110).
  Indole <=> L-Tryptophan. L-Serine + Indole <=> L-Tryptophan + H2O (R00674, EC 4.2.1.20). Catalysed by tryptophan synthase alpha chain: trpA.
  O-Phospho-L-serine <=> L-Cysteine. O-Phospho-L-serine + Hydrogen sulfide <=> L-Cysteine + Orthophosphate (R07274, EC 2.5.1.47). Catalysed by cysteine synthase: cysK.
  Thymidine <=> dTMP. dTMP + H2O <=> Thymidine + Orthophosphate (R01569, EC 3.1.3.5). Catalysed by 5'/3'-nucleotidase: surE.
  7,8-Diaminononanoate <=> 8-Amino-7-(carboxyamino)nonanoate. 7,8-Diaminononanoate + CO2 <=> 8-Amino-7-(carboxyamino)nonanoate (R12933, EC 6.3.3.3). Catalysed by dethiobiotin synthetase: bioD.
  Urea <=> HCO3-. Urea + 2 H2O <=> HCO3- + 2 Ammonia (R13420, EC 3.5.1.5). Catalysed by urease subunit alpha: ureC (PQG02_05240); urease subunit gamma: ureA (PQG02_05260).
  Starch <=> Dextrin. Starch <=> Dextrin + Maltose (R02112, EC 3.2.1.1). Catalysed by maltose alpha-D-glucosyltransferase / alpha-amylase: treS (PQG02_03425).
  Maltodextrin <=> Maltose. Maltodextrin + H2O <=> Maltose (R11262, EC 3.2.1.1). Catalysed by maltose alpha-D-glucosyltransferase / alpha-amylase: treS.
  Maltose <=> D-Glucose. Maltose + H2O <=> 2 D-Glucose (R00028, EC 3.2.1.20). Catalysed by alpha-glucosidase: PQG02_15380.
  Maltose <=> alpha,alpha-Trehalose (R01557, EC 5.4.99.16). Catalysed by maltose alpha-D-glucosyltransferase / alpha-amylase: treS.
  Maltose <=> D-Glucose. Amylose + n D-Glucose <=> n Maltose (R05196, EC 2.4.1.25). Catalysed by 4-alpha-glucanotransferase: malQ.
  Reduced FMN <=> FMN. Reduced FMN + NADP+ <=> FMN + NADPH + H+ (R05706, EC 1.5.1.38). Catalysed by FMN reductase: ssuE.
  S-Formylglutathione <=> Formate. S-Formylglutathione + H2O <=> Formate + Glutathione (R00527, EC 3.1.2.12). Catalysed by S-formylglutathione hydrolase: fghA (PQG02_25270).
  Molybdoenzyme molybdenum cofactor <=> Cytidylyl molybdenum cofactor. Molybdoenzyme molybdenum cofactor + CTP <=> Cytidylyl molybdenum cofactor + Diphosphate (R11582, EC 2.7.7.76). Catalysed by molybdenum cofactor cytidylyltransferase: PQG02_36820.
  Propanoate <=> Propanoyl-CoA. ATP + Propanoate + CoA <=> AMP + Diphosphate + Propanoyl-CoA (R00925, EC 6.2.1.1). Catalysed by acetyl-CoA synthetase: acs.
  Glycerone <=> Glycerone phosphate. Phosphoenolpyruvate + Glycerone <=> Pyruvate + Glycerone phosphate (R01012, EC 2.7.1.121). Catalysed by phosphoenolpyruvate---glycerone phosphotransferase subunit DhaK: dhaK (PQG02_22445); phosphoenolpyruvate---glycerone phosphotransferase subunit DhaL: dhaL (PQG02_22440).
  Creatinine <=> Creatine. Creatinine + H2O <=> Creatine (R01884, EC 3.5.2.10). Catalysed by creatinine amidohydrolase: PQG02_27115.
  L-Glutamate 5-semialdehyde <=> L-Glutamate. L-Glutamate 5-semialdehyde + NAD+ + H2O <=> L-Glutamate + NADH + H+ (R00245, EC 1.2.1.88). Catalysed by RHH-type transcriptional regulator, proline utilization regulon repressor / proline dehydrogenase / delta 1-pyrroline-5-carboxylate dehydrogenase: pruA.
  3'-Phosphoadenylyl sulfate <=> Adenylyl sulfate. 3'-Phosphoadenylyl sulfate + H2O <=> Adenylyl sulfate + Orthophosphate (R00508, EC 3.1.3.7). Catalysed by 3'(2'), 5'-bisphosphate nucleotidase: PQG02_24375.
  sn-Glycerol 3-phosphate <=> Glycerol. ATP + Glycerol <=> ADP + sn-Glycerol 3-phosphate (R00847, EC 2.7.1.30). Catalysed by glycerol kinase: glpK (PQG02_00970).
  sn-Glycerol 3-phosphate <=> 1-Acyl-sn-glycerol 3-phosphate. Acyl phosphate + sn-Glycerol 3-phosphate <=> 1-Acyl-sn-glycerol 3-phosphate + Orthophosphate (R12241, EC 2.3.1.275). Catalysed by acyl phosphate:glycerol-3-phosphate acyltransferase: plsY (PQG02_01215).
  3-D-Glucosyl-1,2-diacylglycerol <=> 1,2-Diacyl-3-beta-D-galactosyl-sn-glycerol (R11080, EC 5.1.3.34). Catalysed by monoglucosyldiacylglycerol epimerase: PQG02_13845.
  N-Acetyl-D-glucosamine 6-phosphate <=> D-Glucosamine 6-phosphate. N-Acetyl-D-glucosamine 6-phosphate + H2O <=> D-Glucosamine 6-phosphate + Acetate (R02059, EC 3.5.1.25). Catalysed by N-acetylglucosamine-6-phosphate deacetylase: nagA (PQG02_17735).
  N-Acetyl-D-glucosamine 6-phosphate <=> N-Acetylmuramic acid 6-phosphate. (R)-Lactate + N-Acetyl-D-glucosamine 6-phosphate <=> N-Acetylmuramic acid 6-phosphate + H2O (R08555, EC 4.2.1.126). Catalysed by N-acetylmuramic acid 6-phosphate etherase: murQ (PQG02_04150).
  CDP-diacylglycerol <=> Phosphatidylglycerophosphate. CDP-diacylglycerol + sn-Glycerol 3-phosphate <=> CMP + Phosphatidylglycerophosphate (R01801, EC 2.7.8.5). Catalysed by CDP-diacylglycerol---glycerol-3-phosphate 3-phosphatidyltransferase: pgsA (PQG02_15305).
  Cardiolipin <=> Phosphatidylglycerol. 2 Phosphatidylglycerol <=> Cardiolipin + Glycerol (R07390, EC 2.7.8.-). Catalysed by cardiolipin synthase A/B: cls (PQG02_28995).
  Glutathione <=> Cys-Gly. Glutathione + H2O <=> Cys-Gly + L-Glutamate (R00494, EC 3.4.19.13). Catalysed by gamma-glutamyltranspeptidase / glutathione hydrolase: ggt (PQG02_14245).
  Glutathione <=> (5-L-Glutamyl)-L-amino acid. Glutathione + L-Amino acid <=> Cys-Gly + (5-L-Glutamyl)-L-amino acid (R01262, EC 2.3.2.2). Catalysed by gamma-glutamyltranspeptidase / glutathione hydrolase: ggt.
  R-S-Glutathione <=> R-S-Cysteinylglycine. R-S-Glutathione + H2O <=> R-S-Cysteinylglycine + L-Glutamate (R03916, EC 2.3.2.2). Catalysed by gamma-glutamyltranspeptidase / glutathione hydrolase: ggt.
  Glutathione disulfide <=> Glutathione. 2 Glutathione + NADP+ <=> Glutathione disulfide + NADPH + H+ (R00115, EC 1.8.1.7). Catalysed by glutathione reductase (NADPH): gor (PQG02_05490), gorA (PQG02_30625).
  Peptide <=> L-Proline. Peptide + H2O <=> L-Proline + Peptide (R00135, EC 3.4.11.5). Catalysed by proline iminopeptidase: pip (PQG02_04595).
  L-Asparagine <=> L-Aspartate. ATP + L-Aspartate + L-Glutamine + H2O <=> AMP + Diphosphate + L-Asparagine + L-Glutamate (R00578, EC 6.3.5.4). Catalysed by asparagine synthase (glutamine-hydrolysing): asnB (PQG02_19380), asnB (PQG02_34310).
  ITP <=> IMP. ITP + H2O <=> IMP + Diphosphate (R00720, EC 3.6.1.66). Catalysed by XTP/dITP diphosphohydrolase: rdgB.
  ITP <=> IDP. ATP + IDP <=> ADP + ITP (R00722, EC 2.7.4.6). Catalysed by nucleoside-diphosphate kinase: ndk.
  Sucrose 6'-phosphate <=> UDP-glucose. UDP-glucose + D-Fructose 6-phosphate <=> UDP + Sucrose 6'-phosphate (R00766, EC 2.4.1.14). Catalysed by sucrose-phosphate synthase: PQG02_35945.
  D-Ribose <=> D-Ribose 5-phosphate. ATP + D-Ribose <=> ADP + D-Ribose 5-phosphate (R01051, EC 2.7.1.15). Catalysed by ribokinase: rbsK (PQG02_01435).
  Histamine <=> L-Histidine. L-Histidine <=> Histamine + CO2 (R01167, EC 4.1.1.22). Catalysed by histidine decarboxylase: PQG02_27615.
  Acyl-[acyl-carrier protein] <=> trans-2,3-Dehydroacyl-[acyl-carrier protein]. Acyl-[acyl-carrier protein] + NADP+ <=> trans-2,3-Dehydroacyl-[acyl-carrier protein] + NADPH + H+ (R01404, EC 1.3.1.10). Catalysed by enoyl-[acyl-carrier protein] reductase I: fabI.
  Deoxycytidine <=> dCMP. dCMP + H2O <=> Deoxycytidine + Orthophosphate (R01664, EC 3.1.3.5). Catalysed by 5'/3'-nucleotidase: surE.
  (R)-S-Lactoylglutathione <=> (R)-Lactate. (R)-S-Lactoylglutathione + H2O <=> Glutathione + (R)-Lactate (R01736, EC 3.1.2.6). Catalysed by hydroxyacylglutathione hydrolase: gloB (PQG02_15175).
  O-Acetyl-L-homoserine <=> L-Homoserine. Acetyl-CoA + L-Homoserine <=> CoA + O-Acetyl-L-homoserine (R01776, EC 2.3.1.31). Catalysed by homoserine O-acetyltransferase/O-succinyltransferase: metX.
  Nicotinamide-beta-riboside <=> Nicotinamide D-ribonucleotide. Nicotinamide D-ribonucleotide + H2O <=> Nicotinamide-beta-riboside + Orthophosphate (R02323, EC 3.1.3.5). Catalysed by 5'/3'-nucleotidase: surE.
  Deoxyuridine <=> dUMP. dUMP + H2O <=> Deoxyuridine + Orthophosphate (R02102, EC 3.1.3.5). Catalysed by 5'/3'-nucleotidase: surE.
  (R)-S-Lactoylglutathione <=> Methylglyoxal. (R)-S-Lactoylglutathione <=> Glutathione + Methylglyoxal (R02530, EC 4.4.1.5). Catalysed by lactoylglutathione lyase: gloA (PQG02_01990).
  2-Deoxy-D-ribose 5-phosphate <=> D-Glyceraldehyde 3-phosphate. 2-Deoxy-D-ribose 5-phosphate <=> D-Glyceraldehyde 3-phosphate + Acetaldehyde (R01066, EC 4.1.2.4). Catalysed by deoxyribose-phosphate aldolase: deoC (PQG02_10465).
  2-Deoxy-D-ribose 5-phosphate <=> Deoxyribose. 2-Deoxy-D-ribose 5-phosphate + ADP <=> Deoxyribose + ATP (R02750, EC 2.7.1.15). Catalysed by ribokinase: rbsK.
  3-Oxoacyl-[acyl-carrier protein] <=> (3R)-3-Hydroxyacyl-[acyl-carrier protein]. (3R)-3-Hydroxyacyl-[acyl-carrier protein] + NADP+ <=> 3-Oxoacyl-[acyl-carrier protein] + NADPH + H+ (R02767, EC 1.1.1.100). Catalysed by 3-oxoacyl-[acyl-carrier protein] reductase: PQG02_19550, PQG02_34950.
  (3R)-3-Hydroxyacyl-[acyl-carrier protein] <=> trans-2,3-Dehydroacyl-[acyl-carrier protein]. (3R)-3-Hydroxyacyl-[acyl-carrier protein] <=> trans-2,3-Dehydroacyl-[acyl-carrier protein] + H2O (R10208, EC 4.2.1.59). Catalysed by 3-hydroxyacyl-[acyl-carrier-protein] dehydratase: fabZ.
  UDP-N-acetylmuramoyl-L-alanine <=> UDP-N-acetylmuramoyl-L-alanyl-D-glutamate. ATP + UDP-N-acetylmuramoyl-L-alanine + D-Glutamate <=> ADP + Orthophosphate + UDP-N-acetylmuramoyl-L-alanyl-D-glutamate (R02783, EC 6.3.2.9). Catalysed by UDP-N-acetylmuramoylalanine--D-glutamate ligase: murD (PQG02_15750).
  UDPMurNAc(oyl-L-Ala-D-gamma-Glu-L-Lys-D-Ala-D-Ala) <=> MurAc(oyl-L-Ala-D-gamma-Glu-L-Lys-D-Ala-D-Ala)-diphospho-undecaprenol. UDPMurNAc(oyl-L-Ala-D-gamma-Glu-L-Lys-D-Ala-D-Ala) + di-trans,poly-cis-Undecaprenyl phosphate <=> UMP + MurAc(oyl-L-Ala-D-gamma-Glu-L-Lys-D-Ala-D-Ala)-diphospho-undecaprenol (R05629, EC 2.7.8.13). Catalysed by phospho-N-acetylmuramoyl-pentapeptide-transferase: mraY.
  MurAc(oyl-L-Ala-D-gamma-Glu-L-Lys-D-Ala-D-Ala)-diphospho-undecaprenol <=> Undecaprenyl-diphospho-N-acetylmuramoyl-(N-acetylglucosamine)-L-alanyl-gamma-D-glutamyl-L-lysyl-D-alanyl-D-alanine. MurAc(oyl-L-Ala-D-gamma-Glu-L-Lys-D-Ala-D-Ala)-diphospho-undecaprenol + UDP-N-acetyl-alpha-D-glucosamine <=> Undecaprenyl-diphospho-N-acetylmuramoyl-(N-acetylglucosamine)-L-alanyl-gamma-D-glutamyl-L-lysyl-D-alanyl-D-alanine + UDP (R05662, EC 2.4.1.227). Catalysed by UDP-N-acetylglucosamine--N-acetylmuramyl-(pentapeptide) pyrophosphoryl-undecaprenol N-acetylglucosamine transferase: murG.
  Undecaprenyl-diphospho-N-acetylmuramoyl-(N-acetylglucosamine)-L-alanyl-gamma-D-glutamyl-L-lysyl-D-alanyl-D-alanine <=> Undecaprenyl-diphospho-N-acetylmuramoyl-(N-acetylglucosamine)-L-alanyl-D-isoglutaminyl-L-lysyl-D-alanyl-D-alanine. ATP + Undecaprenyl-diphospho-N-acetylmuramoyl-(N-acetylglucosamine)-L-alanyl-gamma-D-glutamyl-L-lysyl-D-alanyl-D-alanine + Ammonia <=> ADP + Orthophosphate + Undecaprenyl-diphospho-N-acetylmuramoyl-(N-acetylglucosamine)-L-alanyl-D-isoglutaminyl-L-lysyl-D-alanyl-D-alanine (R05030, EC 6.3.5.13). Catalysed by lipid II isoglutaminyl synthase (glutamine-hydrolysing): PQG02_14505.
  XTP <=> Xanthosine 5'-phosphate. XTP + H2O <=> Xanthosine 5'-phosphate + Diphosphate (R02720, EC 3.6.1.66). Catalysed by XTP/dITP diphosphohydrolase: rdgB.
  3-Mercaptolactate <=> Mercaptopyruvate. 3-Mercaptolactate + NAD+ <=> Mercaptopyruvate + NADH + H+ (R03104, EC 1.1.1.27). Catalysed by L-lactate dehydrogenase: PQG02_06065.
  UDP-N-acetylmuramoyl-L-alanine <=> UDP-N-acetylmuramate. ATP + UDP-N-acetylmuramate + L-Alanine <=> ADP + Orthophosphate + UDP-N-acetylmuramoyl-L-alanine (R03193, EC 6.3.2.8). Catalysed by UDP-N-acetylmuramate--alanine ligase: murC (PQG02_09190).
  3'-AMP <=> Adenosine. 3'-AMP + H2O <=> Adenosine + Orthophosphate (R01562, EC 3.1.3.6). Catalysed by 5'/3'-nucleotidase: surE.
  3'-UMP <=> Uridine. 3'-UMP + H2O <=> Uridine + Orthophosphate (R01877, EC 3.1.3.6). Catalysed by 5'/3'-nucleotidase: surE.
  Carbamate <=> Carbamoyl phosphate. ATP + Carbamate <=> ADP + Carbamoyl phosphate (R01395, EC 6.3.5.5). Catalysed by carbamoyl-phosphate synthase large subunit: carB; carbamoyl-phosphate synthase small subunit: carA.
  Glutaminyl-tRNA <=> L-Glutamyl-tRNA(Gln). Glutaminyl-tRNA + L-Glutamate + Orthophosphate + ADP <=> L-Glutamyl-tRNA(Gln) + L-Glutamine + ATP + H2O (R03905, EC 6.3.5.7). Catalysed by aspartyl-tRNA(Asn)/glutamyl-tRNA(Gln) amidotransferase subunit A: gatA (PQG02_19660); aspartyl-tRNA(Asn)/glutamyl-tRNA(Gln) amidotransferase subunit B: gatB (PQG02_08100); aspartyl-tRNA(Asn)/glutamyl-tRNA(Gln) amidotransferase subunit C: gatC (PQG02_24990).
  3'-CMP <=> Cytidine. 3'-CMP + H2O <=> Cytidine + Orthophosphate (R02370, EC 3.1.3.6). Catalysed by 5'/3'-nucleotidase: surE.
  Selenohomocysteine <=> L-Selenomethionine. Selenohomocysteine + 5-Methyltetrahydropteroyltri-L-glutamate <=> L-Selenomethionine + Tetrahydropteroyltri-L-glutamate (R09365, EC 2.1.1.13, 2.1.1.14). Catalysed by 5-methyltetrahydrofolate--homocysteine methyltransferase: metH; 5-methyltetrahydropteroyltriglutamate--homocysteine methyltransferase: metE.
  L-Selenomethionine <=> Selenomethionyl-tRNA(Met). ATP + L-Selenomethionine + tRNA(Met) <=> AMP + Diphosphate + Selenomethionyl-tRNA(Met) (R04773, EC 6.1.1.10). Catalysed by methionyl-tRNA synthetase: metG (PQG02_01820).
  Guanosine 3'-phosphate <=> Guanosine. Guanosine 3'-phosphate + H2O <=> Guanosine + Orthophosphate (R02148, EC 3.1.3.6). Catalysed by 5'/3'-nucleotidase: surE.
  trans-3-Chloro-2-propene-1-ol <=> trans-1,3-Dichloropropene. trans-1,3-Dichloropropene + H2O <=> trans-3-Chloro-2-propene-1-ol + Hydrochloric acid (R05367, EC 3.8.1.5). Catalysed by haloalkane dehalogenase: PQG02_00230.
  cis-3-Chloro-2-propene-1-ol <=> cis-1,3-Dichloropropene. cis-1,3-Dichloropropene + H2O <=> cis-3-Chloro-2-propene-1-ol + Hydrochloric acid (R05368, EC 3.8.1.5). Catalysed by haloalkane dehalogenase: PQG02_00230.
  2-Chloroethanol <=> 1,2-Dichloroethane. 1,2-Dichloroethane + H2O <=> 2-Chloroethanol + Hydrochloric acid (R05284, EC 3.8.1.5). Catalysed by haloalkane dehalogenase: PQG02_00230.
  Chloroacetic acid <=> Glycolate. Chloroacetic acid + H2O <=> Glycolate + Hydrochloric acid (R05287, EC 3.8.1.2). Catalysed by 2-haloacid dehalogenase: PQG02_07945.
  cis-2-Chloro-4-carboxymethylenebut-2-en-1,4-olide <=> 2-Chloromaleylacetate. cis-2-Chloro-4-carboxymethylenebut-2-en-1,4-olide + H2O <=> 2-Chloromaleylacetate (R05511, EC 3.1.1.45). Catalysed by carboxymethylenebutenolidase: PQG02_07825.
  Cobalt-precorrin 3 <=> Cobalt-precorrin 4. Cobalt-precorrin 3 + S-Adenosyl-L-methionine <=> Cobalt-precorrin 4 + S-Adenosyl-L-homocysteine (R05809, EC 2.1.1.131). Catalysed by cobalt-precorrin 5A hydrolase / cobalt-factor III methyltransferase / precorrin-3B C17-methyltransferase: cobJ.
  4-Fluoromuconolactone <=> 2-Maleylacetate. 4-Fluoromuconolactone + H2O <=> 2-Maleylacetate + Hydrofluoric acid (R08121, EC 3.1.1.45). Catalysed by carboxymethylenebutenolidase: PQG02_07825.
  Chlorophyll b <=> Chlorophyllide b. Chlorophyllide b + Phytyl diphosphate <=> Chlorophyll b + Diphosphate (R09067, EC 2.5.1.62). Catalysed by chlorophyll/bacteriochlorophyll a synthase: chlG.
  L-Allothreonine <=> L-2-Amino-3-oxobutanoic acid. L-Allothreonine + NADP+ <=> L-2-Amino-3-oxobutanoic acid + NADPH + H+ (R10851, EC 1.1.1.381). Catalysed by 3-hydroxy acid dehydrogenase / malonic semialdehyde reductase: PQG02_24450.
  gamma-L-Glutamyl-L-2-aminobutyrate <=> Ophthalmate. ATP + gamma-L-Glutamyl-L-2-aminobutyrate + Glycine <=> ADP + Orthophosphate + Ophthalmate (R10994, EC 6.3.2.3). Catalysed by glutathione synthase: gshB.
  Acyl-[acyl-carrier protein] <=> Acyl phosphate. Acyl-[acyl-carrier protein] + Orthophosphate <=> Acyl phosphate + Acyl-carrier protein (R12240, EC 2.3.1.274). Catalysed by phosphate acyltransferase: plsX (PQG02_01770).
  1,3,4,6-Tetrachloro-1,4-cyclohexadiene + H2O <=> 2,4,5-Trichloro-2,5-cyclohexadiene-1-ol + Hydrochloric acid (R05369, EC 3.8.1.5). Catalysed by haloalkane dehalogenase: PQG02_00230.
  2,4,5-Trichloro-2,5-cyclohexadiene-1-ol + H2O <=> 2,5-Dichloro-2,5-cyclohexadiene-1,4-diol + Hydrochloric acid (R05370, EC 3.8.1.5). Catalysed by haloalkane dehalogenase: PQG02_00230.

Other genes on the map:
  apcA (PQG02_17250): allophycocyanin alpha subunit [K02092]
  apcB (PQG02_17255): allophycocyanin beta subunit [K02093]
  PQG02_17260: phycobilisome linker polypeptide [K02094]
  apcB (PQG02_10390): phycobilisome core component [K02097]
  atpB (PQG02_17180): F-type H+-transporting ATPase subunit a [K02108]
  atpE (PQG02_17175): F-type H+-transporting ATPase subunit c [K02110]
  atpA (PQG02_17155): F-type H+/Na+-transporting ATPase subunit alpha [K02111; EC 7.1.2.2, 7.2.2.1]
  atpD (PQG02_29780): F-type H+/Na+-transporting ATPase subunit beta [K02112; EC 7.1.2.2, 7.2.2.1]
  atpH (PQG02_17160): F-type H+-transporting ATPase subunit delta [K02113]
  atpC (PQG02_29775): F-type H+-transporting ATPase subunit epsilon [K02114]
  PQG02_17150: F0F1 ATP synthase subunit gamma [K02115]
  PQG02_09835: cytochrome c oxidase subunit II [K02275; EC 7.1.1.9]
  cpcA (PQG02_21755): phycocyanin alpha chain [K02284]
  PQG02_21770: phycobilisome linker polypeptide [K02287]
  petA (PQG02_01595): apocytochrome f [K02634]
  petD (PQG02_09955): cytochrome b6-f complex subunit 4 [K02637]
  petE (PQG02_30305): plastocyanin [K02638]
  petG (PQG02_16990): cytochrome b6-f complex subunit 5 [K02640]
  PQG02_20275: photosystem I reaction center subunit II [K02692]
  psaI (PQG02_16375): photosystem I subunit VIII [K02696]
  psaJ (PQG02_23165): photosystem I subunit IX [K02697]
  psaK (PQG02_27745): photosystem I subunit X [K02698]
  psaK (PQG02_29030): photosystem I subunit X [K02698]
  psbB (PQG02_21470): photosystem II CP47 chlorophyll apoprotein [K02704]
  psbE (PQG02_16355): photosystem II cytochrome b559 subunit alpha [K02707]
  psbF (PQG02_16360): photosystem II cytochrome b559 subunit beta [K02708]
  psbH (PQG02_29850): photosystem II PsbH protein [K02709]
  psbP (PQG02_16530): photosystem II oxygen-evolving enhancer protein 2 [K02717]
  psbU (PQG02_14810): photosystem II PsbU protein [K02719]
  psbV (PQG02_30310): photosystem II cytochrome c550 [K02720]
  psbZ (PQG02_18510): photosystem II PsbZ protein [K02724]
  petN (PQG02_00755): cytochrome b6-f complex subunit 8 [K03689]
  pbpC (PQG02_20715): penicillin-binding protein 1C [K05367; EC 2.4.99.28]
  PQG02_23940: chromophore lyase CpcT/CpeT [K05383]
  mrdA (PQG02_28170): penicillin-binding protein 2 [K05515; EC 3.4.16.4]
  psb27 (PQG02_12140): photosystem II Psb27 protein [K08902]
  psb28 (PQG02_22750): photosystem II 13kDa protein [K08903]

This pathway is Metabolic pathways - Nostoc sp. UHCC 0926.
KEGG pathway nosq01100

Modules complete in this genome:
  Lysine biosynthesis, DAP aminotransferase pathway, aspartate => lysine (M00527)
  Cysteine biosynthesis, serine => cysteine (M00021)
  Tryptophan biosynthesis, chorismate => tryptophan (M00023)
  Ornithine biosynthesis, glutamate => ornithine (M00028)
  De novo purine biosynthesis, PRPP + glutamine => IMP (M00048)
  Adenine ribonucleotide biosynthesis, IMP => ADP,ATP (M00049)
  NAD(P)H:quinone oxidoreductase, chloroplasts and cyanobacteria (M00145)
  Citrate cycle, first carbon oxidation, oxaloacetate => 2-oxoglutarate (M00010)
  Glycolysis, core module involving three-carbon compounds (M00002)
  Pentose phosphate pathway, non-oxidative phase, fructose-6P => ribose-5P (M00007)
  Proline biosynthesis, glutamate => proline (M00015)
  Coenzyme A biosynthesis, pantothenate => CoA (M00120)
  Heme biosynthesis, plants and bacteria, glutamate => heme (M00121)
  C5 isoprenoid biosynthesis, non-mevalonate pathway (M00096)
  Assimilatory sulfate reduction, sulfate => H2S (M00176)
  Cytochrome c oxidase, prokaryotes (M00155)
  Glycine cleavage system (M00621)
  Trehalose biosynthesis, D-glucose-1P => trehalose (M00565)
  F-type ATPase, prokaryotes and chloroplasts (M00157)
  Leucine biosynthesis, 2-oxoisovalerate => 2-oxoisocaproate (M00432)
  Fatty acid biosynthesis, elongation (M00083)
  Photosystem II (M00161)
  Pyruvate oxidation, pyruvate => acetyl-CoA (M00307)
  dTDP-L-Rha biosynthesis, Glc-1P => dTDP-L-Rha (M00793)
  Glycogen biosynthesis, glucose-1P => glycogen/starch (M00854)
  Lipoic acid biosynthesis, plants and bacteria, octanoyl-ACP => dihydrolipoyl-E2/H (M00881)
  Proline degradation, proline => glutamate (M00970)
  Phylloquinone biosynthesis, chorismate (+ phytyl-PP) => phylloquinol (M00932)
  UDP-GlcNAc biosynthesis, prokaryotes, Fru-6P => UDP-GlcNAc (M00909)
  UDP-MurNAc biosynthesis, Fru-6P => UDP-MurNAc (M00995)
  PreQ1 biosynthesis, GTP => 7-Aminomethyl-7-deazaguanine (M00988)
  Ornithine-ammonia cycle (M00978)
